Other Amino Acid Metabolism in an organism or community that the file does not name
Subsystem of SRR9274844.asm1 (Gibbons-Lab/2021_microbiome_course_data), a genome-scale metabolic model of an organism or community that the file does not name. It holds 5 reactions and 5 genes.
The model file names no subsystems; reactions are grouped by the subsystem or pathway that their identifiers have in BiGG, VMH, KEGG or MetaCyc, so a group may be only a fragment of its pathway.

reaction | equation | compartment | EC | gene rule | PMID
Amidase | Acetamide + H2O => Acetate + Ammonium | cytosol | 3.5.1.4 | k141_21_82 | -
Choline dehydrogenase | Choline + NAD+ => Betaine aldehyde + H+ + NADH | cytosol | 1.1.1.1 | k141_127_14 or k141_401_8 | -
D amino acid oxidase | D-Alanine + H2O + O2 => Hydrogen peroxide + Ammonium + Pyruvate | cytosol | 1.4.3.19, 1.4.3.3 | k141_958_15 | -
G glutamyltransferase | L-Alanine + Reduced glutathione => Cys Gly + 5 L Glutamyl L alanine | cytosol | 2.3.2.2 | k141_300_77 | -
NH4OH dissociation | H+ + Ammonium hydroxide <=> H2O + Ammonium | cytosol | - | - | -

Genes: k141_21_82, k141_127_14, k141_401_8, k141_958_15, k141_300_77